Fatty acid oxidation in Homo sapiens (part 1 of 3)
Subsystem of model_modified (SysBioChalmers/EnzymeConstrained_humanModels), a genome-scale metabolic model of Homo sapiens. It holds 385 reactions and 56 genes.

1. Transport into the Mitochondria (Carnitine) (ADRNCRNt)
   ocosatetraenoylcarnitine [cytosol] ⇌ ocosatetraenoylcarnitine [mitochondria]
   Genes: SLC25A20

2. Aldehyde Dehydrogenase (Pristanal, NAD) (ALDD21)
   H2O + NAD+ + 2(S)-pristanal → 2 H+ + NADH + pristanic acid  (cytosol)
   Genes: ALDH3A2
   Evidence: PMID 11591435, 8528251

3. Fatty-Acid- Coenzyme A Ligase (FACOAL191), EC 6.2.1.3
   ATP + CoA + pristanic acid → AMP + PPi + Pristanoyl Coenzyme A  (cytosol)
   Genes: SLC27A2
   Evidence: PMID 11591435

4. Transport into the Mitochondria (Carnitine) (ARACHCRNt)
   eicosanoylcarnitine [cytosol] ⇌ eicosanoylcarnitine [mitochondria]
   Genes: SLC25A20

5. C160 Transport into the Mitochondria (C160CRNt)
   L-palmitoylcarnitine [cytosol] ⇌ L-palmitoylcarnitine [mitochondria]
   Genes: SLC25A20
   Evidence: PMID 14598172

6. C161 Transport into the Mitochondria (C161CRNt), EC 2.3.1.21
   palmitoleoyl-carnitine [cytosol] ⇌ palmitoleoyl-carnitine [mitochondria]
   Genes: SLC25A20

7. C180 Transport into the Mitochondria (C180CRNt)
   stearoylcarnitine [cytosol] ⇌ stearoylcarnitine [mitochondria]
   Genes: SLC25A20
   Evidence: PMID 14598172

8. Transport of Octadecenoyl Coenzyme A into Mitochondrial Matrix (C181CPT1), EC 2.3.1.21
   L-carnitine + oleoyl-CoA ⇌ CoA + octadecenoylcarnitine(5)  (cytosol)
   Genes: CPT1A or CPT1B
   Evidence: PMID 1988962

9. C181 Transport into the Mitochondria (C181CRNt), EC 2.3.1.21
   octadecenoylcarnitine(5) [cytosol] ⇌ octadecenoylcarnitine(5) [mitochondria]
   Genes: SLC25A20
   Evidence: PMID 14598172

10. Transport of Octadecenoyl Coenzyme A into Mitochondrial Matrix (C181CPT2), EC 2.3.1.21
   CoA + octadecenoylcarnitine(5) ⇌ L-carnitine + oleoyl-CoA  (mitochondria)
   Genes: CPT2
   Evidence: PMID 1528846, 1988962

11. C161 Transport into the Mitochondria (C161CPT22), EC 2.3.1.21
   CoA + hexadecenoylcarnitine(9) ⇌ (2E)-hexadecenoyl-CoA + L-carnitine  (mitochondria)
   Genes: CPT2

12. Beta Oxidation Fatty Acid (FAOXC161802m), EC 4.2.1.74
   (2E)-hexadecenoyl-CoA + 4 CoA + 3 FAD + 4 H2O + 4 NAD+ → 4 acetyl-CoA + 3 FADH2 + 4 H+ + 4 NADH + octanoyl-CoA  (mitochondria)
   Genes: ACADM or ACADS

13. Acetyl Coenzyme A C-Acyltransferase (RE3006M), EC 2.3.1.16
   CoA + 3-Oxo-Cis-8-Tetradecenoyl Coenzyme A ⇌ acetyl-CoA + Cis-6-Dodecenoyl Coenzyme A  (mitochondria)
   Genes: HADHA or HADHB or ACAA2
   Evidence: PMID 10407780, 7775433

14. Acyl Coenzyme A Oxidase (RE3624M), EC 1.3.3.6
   O2 + Cis-6-Dodecenoyl Coenzyme A → H2O2 + trans,cis-lauro-2,6-dienoyl-CoA  (mitochondria)
   Genes: ACOX1
   Evidence: PMID 11356164, 7775433

15. Beta Oxidation of Med/Long Chain Fatty Acid (FAOXC80), EC 1.3.99.3
   3 CoA + 3 FAD + 3 H2O + 3 NAD+ + octanoyl-CoA → 4 acetyl-CoA + 3 FADH2 + 3 H+ + 3 NADH  (mitochondria)
   Genes: ACADM or ACADS
   Evidence: PMID 2565344, 3035565

16. Trans-Oct-2-Enoyl Coenzyme A Reductase (r0633), EC 1.3.1.38
   NADP+ + octanoyl-CoA ⇌ (2E)-octenoyl-CoA + H+ + NADPH  (mitochondria)
   Genes: PECR or MECR
   Evidence: PMID 12654921

17. Acyl-CoA Oxidase (r1448), EC 1.3.3.6
   octanoyl-CoA + ubiquinone → (2E)-octenoyl-CoA + ubiquinol  (mitochondria)
   Genes: ACOX3 or ACOX1
   Evidence: PMID 17603022, 1774065, 3597357, 6240978, 7876265

18. Fatty Acid Beta Oxidation (C8->C6), Mitochondrial (FAOXC8C6m)
   CoA + FAD + H2O + NAD+ + octanoyl-CoA → acetyl-CoA + FADH2 + H+ + hexanoyl-CoA + NADH  (mitochondria)
   Genes: ACADM and ECHS1 and HADH and ACAA2
   Evidence: PMID 20195903, 20490924

19. Trans-Hex-2-Enoyl Coenzyme A Reductase (r0791), EC 1.3.1.38
   (2E)-hexenoyl-CoA + H+ + NADPH ⇌ hexanoyl-CoA + NADP+  (mitochondria)
   Genes: PECR or MECR
   Evidence: PMID 12654921

20. Acyl-CoA Oxidase (r1450), EC 1.3.3.6
   hexanoyl-CoA + ubiquinone → (2E)-hexenoyl-CoA + ubiquinol  (mitochondria)
   Genes: ACOX3 or ACOX1
   Evidence: PMID 17603022, 1774065, 3597357, 6240978, 7876265

21. Fatty Acid Beta Oxidation (C6:1->C4:0), Mitochondrial (FAOXC61C4m)
   (2E)-hexenoyl-CoA + CoA + H2O + NAD+ → acetyl-CoA + butyryl-CoA + H+ + NADH  (mitochondria)
   Genes: ECHS1 and HADH and ACAA2
   Evidence: PMID 20195903, 20490924

22. Fatty Acid Beta Oxidation (C4->C2), Mitochondrial (FAOXC4C2m)
   butyryl-CoA + CoA + FAD + H2O + NAD+ → 2 acetyl-CoA + FADH2 + H+ + NADH  (mitochondria)
   Genes: ACADS and ECHS1 and HADH and ACAA2
   Evidence: PMID 20195903, 20490924

23. Fatty Acid Beta Oxidation (C6->C4), Mitochondrial (FAOXC6C4m)
   CoA + FAD + H2O + hexanoyl-CoA + NAD+ → acetyl-CoA + butyryl-CoA + FADH2 + H+ + NADH  (mitochondria)
   Genes: ACADM and ECHS1 and HADH and ACAA2
   Evidence: PMID 20195903, 20490924

24. Trans-Hexadec-2-Enoyl Coenzyme A Reductase (r0309), EC 1.3.1.38
   NADP+ + palmitoyl-CoA ⇌ (2E)-hexadecenoyl-CoA + H+ + NADPH  (mitochondria)
   Genes: PECR or MECR
   Evidence: PMID 12654921

25. Carnitine Transferase (ELAIDCPT2), EC 2.6.1.1
   (9E)-octadecenoylcarnitine + CoA ⇌ (2E)-octadecenoyl-CoA + L-carnitine  (mitochondria)
   Genes: CPT2

26. Beta Oxidation Fatty Acid (FAOXC1811601m), EC 4.2.1.74
   (2E)-octadecenoyl-CoA + 5 CoA + 4 FAD + 5 H2O + 5 NAD+ → 5 acetyl-CoA + 4 FADH2 + 5 H+ + 5 NADH + octanoyl-CoA  (mitochondria)
   Genes: ACADM or ACADS

27. Carnitine Transferase (LNLNCACPT2)
   CoA + Alpha-Linolenyl Carnitine ⇌ L-carnitine + linolenoyl-CoA  (mitochondria)
   Genes: CPT2

28. R Group Transport into the Mitochondria (RTOTAL2CRNCPT2), EC 1.7.14.1
   CoA + R Total 2 Carnitine ⇌ L-carnitine + R Total 2 Coenzyme A  (mitochondria)
   Genes: CPT2
   Evidence: PMID 11274214, 1528846, 1988962

29. R Group Transport into the Mitochondria (RTOTAL3CRNCPT2), EC 5.1.3.1
   CoA + R Total 3 Carnitine ⇌ L-carnitine + R Total 3 Coenzyme A  (mitochondria)
   Genes: CPT2
   Evidence: PMID 11274214, 1528846, 1988962

30. R Group Transport into the Mitochondria (RTOTALCRNCPT2)
   CoA + R Total Carnitine ⇌ L-carnitine + R Total Coenzyme A  (mitochondria)
   Genes: CPT2
   Evidence: PMID 11274214, 1528846, 1988962

31. Carnitine Transferase (TETPENT3CPT2)
   CoA + (9Z,12Z,15Z,18Z,21Z)-tetracosapentaenoylcarnitine ⇌ L-carnitine + (9Z,12Z,15Z,18Z,21Z)-tetracosapentaenoyl-CoA  (mitochondria)
   Genes: CPT2

32. Carnitine Transferase (TETPENT6CPT2)
   CoA + (6Z,9Z,12Z,15Z,18Z)-tetracosapentaenoylcarnitine ⇌ L-carnitine + (6Z,9Z,12Z,15Z,18Z)-tetracosapentaenoyl-CoA  (mitochondria)
   Genes: CPT2

33. Carnitine Transferase (TETTET6CPT2), EC 3.6.1.15
   CoA + (9Z,12Z,15Z,18Z)-tetracosatetraenoylcarnitine ⇌ L-carnitine + (9Z,12Z,15Z,18Z)-tetracosatetraenoyl-CoA  (mitochondria)
   Genes: CPT2

34. Carnitine Transferase (TTDCPT2)
   CoA + tetradecenoylcarnitine(5) ⇌ L-carnitine + myristoyl-CoA  (mitochondria)
   Genes: CPT2

35. Transport of 11-Octadecenoyl Carnitine into the Mitochondrial Matrix (OCD11CRNCPT2)
   CoA + 11-Octadecenoyl Carnitine ⇌ L-carnitine + 11-Octadecenoyl Coenzyme A  (mitochondria)
   Genes: CPT2

36. Beta Oxidation Fatty Acid (FAOXC1811602m), EC 4.2.1.74
   5 CoA + 4 FAD + 5 H2O + 5 NAD+ + 11-Octadecenoyl Coenzyme A → 5 acetyl-CoA + 4 FADH2 + 5 H+ + 5 NADH + octanoyl-CoA  (mitochondria)
   Genes: ACADM or ACADS

37. Fatty Acid Beta Oxidation (C18:1->C16:1), Mitochondrial (FAOXC181C161m)
   CoA + FAD + H2O + NAD+ + 11-Octadecenoyl Coenzyme A → acetyl-CoA + FADH2 + H+ + NADH + palmitoleoyl-CoA  (mitochondria)
   Genes: ACADVL and HADHA and HADHB
   Evidence: PMID 20195903, 20490924

38. Beta Oxidation Fatty Acid (FAOXC16180m), EC 4.2.1.74
   4 CoA + 3 FAD + 4 H2O + 4 NAD+ + palmitoleoyl-CoA → 4 acetyl-CoA + 3 FADH2 + 4 H+ + 4 NADH + octanoyl-CoA  (mitochondria)
   Genes: ACADM or ACADS

39. Fatty Acid Beta Oxidation (C16:1->C14:1), Mitochondrial (FAOXC161C141m)
   CoA + FAD + H2O + NAD+ + palmitoleoyl-CoA → acetyl-CoA + FADH2 + H+ + NADH + 7-Tetradecenoyl Coenzyme A  (mitochondria)
   Genes: ACADVL and HADHA and HADHB
   Evidence: PMID 20195903, 20490924

40. Fatty Acid Beta Oxidation (C14:1->C12:1), Mitochondrial (FAOXC141C121m)
   CoA + FAD + H2O + NAD+ + 7-Tetradecenoyl Coenzyme A → acetyl-CoA + FADH2 + H+ + NADH + 5-Dodecenoyl Coenzyme A  (mitochondria)
   Genes: ACADVL and HADHA and HADHB
   Evidence: PMID 20195903, 20490924

41. Fatty Acid Beta Oxidation (C12:1->C10:1), Mitochondrial (FAOXC121C101m)
   CoA + FAD + H2O + NAD+ + 5-Dodecenoyl Coenzyme A → acetyl-CoA + FADH2 + H+ + NADH + trans-3-decenoyl-CoA  (mitochondria)
   Genes: ACADM and ECHS1 and HADH and ACAA2
   Evidence: PMID 20195903, 20490924

42. Fatty Acid Beta Oxidation (C14:1->C14:1Oh), Mitochondrial (FAOXC141C141OHm)
   FAD + H2O + 7-Tetradecenoyl Coenzyme A → FADH2 + 3-Hydroxy Tetradecenoyl-7 Coenzyme A  (mitochondria)
   Genes: ACADVL and HADHA
   Evidence: PMID 21281499

43. Transport of 3-Hydroxytetradecenoyl Coenzyme A from Mitochondria into Cytosol (C141ACBP)
   3-Hydroxy Tetradecenoyl-7 Coenzyme A [mitochondria] ⇌ 3-Hydroxy Tetradecenoyl-7 Coenzyme A [cytosol]
   Genes: DBI
   Evidence: PMID 20511713, 11859412, 16908521, 8001684

44. Production of 3-Hydroxytetradecenoyl Carnitine (C141OHc)
   L-carnitine + 3-Hydroxy Tetradecenoyl-7 Coenzyme A ⇌ CoA + 3-Hydroxy Tetradecenoyl-7-Carnitine  (cytosol)
   Genes: CPT1A or CPT1B
   Evidence: PMID 21281499

45. Production of 3-Hydroxyhexadecenoylcoa (FAOXC161C161OHm)
   FAD + H2O + palmitoleoyl-CoA → FADH2 + 3-Hydroxyhexadecenoyl Coenzyme A  (mitochondria)
   Genes: ACADVL and HADHA
   Evidence: PMID 9510849

46. Transport of 3-Hydroxyhexadecenoylcoa from Mitochondria into the Cytosol (HDECEACBP)
   3-Hydroxyhexadecenoyl Coenzyme A [mitochondria] ⇌ 3-Hydroxyhexadecenoyl Coenzyme A [cytosol]
   Genes: DBI
   Evidence: PMID 20511713, 11859412, 16908521, 8001684

47. Production of 3-Hydroxyhexadecenoylcarnitine (C161OHc)
   L-carnitine + 3-Hydroxyhexadecenoyl Coenzyme A ⇌ CoA + 3-Hydroxyhexadecenoylcarnitine  (cytosol)
   Genes: CPT1A or CPT1B

48. Beta Oxidation of Long Chain Fatty Acid (FAOXC140), EC 1.3.99.3
   6 CoA + 6 FAD + 6 H2O + myristoyl-CoA + 6 NAD+ → 7 acetyl-CoA + 6 FADH2 + 6 H+ + 6 NADH  (mitochondria)
   Genes: ACADM or ACADS
   Evidence: PMID 2565344

49. Trans-Tetradec-2-Enoyl Coenzyme A Reductase (r0652), EC 1.3.1.38
   myristoyl-CoA + NADP+ ⇌ (2E)-tetradecenoyl-CoA + H+ + NADPH  (mitochondria)
   Genes: PECR or MECR
   Evidence: PMID 12654921

50. Acyl-CoA Oxidase (r1449), EC 1.3.3.6
   myristoyl-CoA + ubiquinone → (2E)-tetradecenoyl-CoA + ubiquinol  (mitochondria)
   Genes: ACOX3 or ACOX1
   Evidence: PMID 17603022, 1774065, 3597357, 6240978, 7876265

51. Fatty Acid Beta Oxidation (C14->C12), Mitochondrial (FAOXC14C12m)
   CoA + FAD + H2O + myristoyl-CoA + NAD+ → acetyl-CoA + FADH2 + H+ + lauroyl-CoA + NADH  (mitochondria)
   Genes: ACADVL and HADHA and HADHB
   Evidence: PMID 20195903, 20490924

52. Trans-Dodec-2-Enoyl Coenzyme A Reductase (r0638), EC 1.3.1.38
   lauroyl-CoA + NADP+ ⇌ (2E)-dodecenoyl-CoA + H+ + NADPH  (mitochondria)
   Genes: PECR or MECR
   Evidence: PMID 12654921

53. Acyl-CoA Oxidase (r1447), EC 1.3.3.6
   lauroyl-CoA + ubiquinone → (2E)-dodecenoyl-CoA + ubiquinol  (mitochondria)
   Genes: ACOX3 or ACOX1
   Evidence: PMID 17603022, 1774065, 3597357, 6240978, 7876265

54. Fatty Acid Beta Oxidation (C12->C10), Mitochondrial (FAOXC12C10m)
   CoA + FAD + H2O + lauroyl-CoA + NAD+ → acetyl-CoA + decanoyl-CoA + FADH2 + H+ + NADH  (mitochondria)
   Genes: ACADM and ECHS1 and HADH and ACAA2
   Evidence: PMID 20195903, 20490924

55. Trans-Dec-2-Enoyl Coenzyme A Reductase (r0735), EC 1.3.1.38
   decanoyl-CoA + NADP+ ⇌ (2E)-decenoyl-CoA + H+ + NADPH  (mitochondria)
   Genes: PECR or MECR
   Evidence: PMID 12654921

56. Fatty Acid Beta Oxidation (C10:1->C8), Mitochondrial (FAOXC101C8m)
   (2E)-decenoyl-CoA + CoA + H2O + NAD+ → acetyl-CoA + H+ + NADH + octanoyl-CoA  (mitochondria)
   Genes: ECHS1 and HADH and ACAA2
   Evidence: PMID 20195903, 20490924

57. Acyl-CoA Oxidase (r1451), EC 1.3.3.6
   decanoyl-CoA + ubiquinone → (2E)-decenoyl-CoA + ubiquinol  (mitochondria)
   Genes: ACOX3 or ACOX1
   Evidence: PMID 17603022, 1774065, 3597357, 6240978, 7876265

58. Fatty Acid Beta Oxidation (C10->Ohc10), Mitochondrial (FAOXC10C10OHm)
   decanoyl-CoA + FAD + H2O → (S)-hydroxydecanoyl-CoA + FADH2  (mitochondria)
   Genes: ACADM and ECHS1
   Evidence: PMID 1730577, 1912723, 7318031

59. Transport of (S)-3-Hydroxydecanoyl Coenzyme A from Mitochondria into the Cytosol (HDCACBP)
   (S)-hydroxydecanoyl-CoA [mitochondria] ⇌ (S)-hydroxydecanoyl-CoA [cytosol]
   Genes: DBI
   Evidence: PMID 20511713, 11859412, 16908521, 8001684

60. Production of 3-Ohdecanoylcarnitinec (C10OHc)
   L-carnitine + (S)-hydroxydecanoyl-CoA ⇌ CoA + 3-Hydroxydecanoylcarnitine  (cytosol)
   Genes: CPT1A or CPT1B

61. Fatty Acid Beta Oxidation (C10->C8), Mitochondrial (FAOXC10C8m)
   CoA + decanoyl-CoA + FAD + H2O + NAD+ → acetyl-CoA + FADH2 + H+ + NADH + octanoyl-CoA  (mitochondria)
   Genes: ACADM and ECHS1 and HADH and ACAA2
   Evidence: PMID 20195903, 20490924

62. Fatty Acid Beta Oxidation (C12->Ohc12), Mitochondrial (FAOXC12C12OHm)
   FAD + H2O + lauroyl-CoA → (S)-3-hydroxydodecanoyl-CoA + FADH2  (mitochondria)
   Genes: ACADM and ECHS1
   Evidence: PMID 1730577

63. Transport of (S)-3-Hydroxydodecanoyl Coenzyme A from Mitochondria into the Cytosol (HDDACBP)
   (S)-3-hydroxydodecanoyl-CoA [mitochondria] ⇌ (S)-3-hydroxydodecanoyl-CoA [cytosol]
   Genes: DBI
   Evidence: PMID 20511713, 11859412, 16908521, 8001684

64. Production of 3-Ohdodecanoylcarnitinec (C12OHc)
   L-carnitine + (S)-3-hydroxydodecanoyl-CoA ⇌ CoA + 3-Hydroxydodecanoylcarnitine  (cytosol)
   Genes: CPT1A or CPT1B

65. Fatty Acid Beta Oxidation (C14->C14Oh), Mitochondrial (FAOXC14C14OHm)
   FAD + H2O + myristoyl-CoA → (S)-3-hydroxytetradecanoyl-CoA + FADH2  (mitochondria)
   Genes: ACADVL and HADHA
   Evidence: PMID 11427448

66. Transport of (S)-3-Hydroxytetradecanoyl Coenzyme A from Mitochondria into the Cytosol (HTDCACBP)
   (S)-3-hydroxytetradecanoyl-CoA [mitochondria] ⇌ (S)-3-hydroxytetradecanoyl-CoA [cytosol]
   Genes: DBI
   Evidence: PMID 20511713, 11859412, 16908521, 8001684

67. Production of 3-Hydroxytetradecanoylcarnitine (C14OHc)
   L-carnitine + (S)-3-hydroxytetradecanoyl-CoA ⇌ CoA + 3-Hydroxy-Tetradecanoyl Carnitine  (cytosol)
   Genes: CPT1A or CPT1B

68. Beta Oxidation of Fatty Acid (FAOXC183803m), EC 4.2.1.74
   5 CoA + 2 FAD + 5 H2O + linolenoyl-CoA + 5 NAD+ → 5 acetyl-CoA + 2 FADH2 + 5 H+ + 5 NADH + octanoyl-CoA  (mitochondria)
   Genes: ACADM or ACADS

69. Fatty Acid Beta Oxidation (C18:3->C16:3), Mitochondrial (FAOXC183C163m)
   CoA + FAD + H2O + linolenoyl-CoA + NAD+ → acetyl-CoA + FADH2 + H+ + NADH + 7,10,13-Hexadecatrienoyl Coenzyme A  (mitochondria)
   Genes: ACADVL and HADHA and HADHB
   Evidence: PMID 20195903, 20490924

70. Fatty Acid Beta Oxidation (C16:3->C14:3), Mitochondrial (FAOXC163C143m)
   CoA + FAD + H2O + NAD+ + 7,10,13-Hexadecatrienoyl Coenzyme A → acetyl-CoA + FADH2 + H+ + NADH + 5,8,11-Tetradecatrienoyl Coenzyme A  (mitochondria)
   Genes: ACADVL and HADHA and HADHB
   Evidence: PMID 20195903, 20490924

71. Fatty Acid Beta Oxidation (C14:3->C12:3), Mitochondrial (FAOXC143C123m)
   CoA + FAD + H2O + NAD+ + 5,8,11-Tetradecatrienoyl Coenzyme A → acetyl-CoA + FADH2 + H+ + NADH + 3,6,9-Dodecatrienoyl Coenzyme A  (mitochondria)
   Genes: ACADVL and HADHA and HADHB
   Evidence: PMID 20195903, 20490924

72. Isomerization (C12:3), Mitochondrial (FAOXC123m)
   3,6,9-Dodecatrienoyl Coenzyme A → 2,6,9-Dodecatrienoyl Coenzyme A  (mitochondria)
   Genes: ECI1

73. Fatty Acid Beta Oxidation (C12:3->C10:2), Mitochondrial (FAOXC123C102m)
   CoA + H2O + NAD+ + 2,6,9-Dodecatrienoyl Coenzyme A → acetyl-CoA + H+ + NADH + 4,7-Decadienoyl Coenzyme A  (mitochondria)
   Genes: ECHS1 and HADH and ACAA2
   Evidence: PMID 20195903, 20490924

74. Fatty Acid Beta Oxidation (C10:2->C10:3), Mitochondrial (FAOXC102C103m)
   FAD + 4,7-Decadienoyl Coenzyme A → FADH2 + 2,4,7-Decatrienoyl Coenzyme A  (mitochondria)
   Genes: ACADM
   Evidence: PMID 15337167

75. Fatty Acid Beta Oxidation (C10:3->C10:2), Mitochondrial (FAOXC103C102m)
   H+ + NADPH + 2,4,7-Decatrienoyl Coenzyme A → NADP+ + 3,7-Decadienoyl Coenzyme A  (mitochondria)
   Genes: DECR1
   Evidence: PMID 7818482

76. Isomerization (C10:2), Mitochondrial (FAOXC102m)
   3,7-Decadienoyl Coenzyme A → 2,7-Decadienoyl Coenzyme A  (mitochondria)
   Genes: ECI1

77. Fatty Acid Beta Oxidation (C10:2->C8:1), Mitochondrial (FAOXC102C81m)
   CoA + H2O + NAD+ + 2,7-Decadienoyl Coenzyme A → acetyl-CoA + H+ + NADH + 5-Octenoyl Coenzyme A  (mitochondria)
   Genes: ECHS1 and HADH and ACAA2
   Evidence: PMID 20195903, 20490924

78. Fatty Acid Beta Oxidation (C8:1->C6:1), Mitochondrial (FAOXC81C61m)
   CoA + FAD + H2O + NAD+ + 5-Octenoyl Coenzyme A → acetyl-CoA + FADH2 + H+ + NADH + 3-Hexenoyl Coenzyme A  (mitochondria)
   Genes: ACADM and ECHS1 and HADH and ACAA2
   Evidence: PMID 20195903, 20490924

79. Isomerization (C6:1), Mitochondrial (FAOXC61m)
   3-Hexenoyl Coenzyme A → (2E)-hexenoyl-CoA  (mitochondria)
   Genes: ECI1

80. Hydrolysis of 7, 10, 13-Hexadecatrienoylcoa to 7, 10, 13-Hexadecatrienoic Acid (HEXDTRm), EC 3.1.2.2
   H2O + 7,10,13-Hexadecatrienoyl Coenzyme A → CoA + H+ + (Z,Z,Z)-7,10,13-Hexadecatrienoic Acid  (mitochondria)
   Genes: ACOT7 or ACOT8 or ACOT13 or ACOT2
   Evidence: PMID 11755680

81. Beta Oxidation Fatty Acid (FAOXC1811603m), EC 4.2.1.74
   5 CoA + 4 FAD + 5 H2O + 5 NAD+ + oleoyl-CoA → 5 acetyl-CoA + 4 FADH2 + 5 H+ + 5 NADH + octanoyl-CoA  (mitochondria)
   Genes: ACADM or ACADS

82. Arachidonic Acid Transport into the Mitochondria (C204CRNt)
   arachidonyl-carnitine [cytosol] ⇌ arachidonyl-carnitine [mitochondria]
   Genes: SLC25A20
   Evidence: PMID 14598172

83. Transport into the Mitochondria (Carnitine) (CLPNDCRNt)
   (7Z,10Z,13Z,16Z,19Z)-docosapentaenoylcarnitine [cytosol] ⇌ (7Z,10Z,13Z,16Z,19Z)-docosapentaenoylcarnitine [mitochondria]
   Genes: SLC25A20

84. Transport into the Mitochondria (Carnitine) (DCSPTN1CRNt), EC 3.5.4.12
   (4Z,7Z,10Z,13Z,16Z)-docosapentaenoylcarnitine [cytosol] ⇌ (4Z,7Z,10Z,13Z,16Z)-docosapentaenoylcarnitine [mitochondria]
   Genes: SLC25A20

85. Transport into the Mitochondria (Carnitine) (DLNLCGCRNt)
   eicosatrienoylcarnitine [cytosol] ⇌ eicosatrienoylcarnitine [mitochondria]
   Genes: SLC25A20

86. 4, 8 Dimethylnonanoyl Carnitine Transport, Mitochondrial (DMNONCRNt), EC 2.3.1.21
   4,8-dimethylnonanoylcarnitine [cytosol] ⇌ 4,8-dimethylnonanoylcarnitine [mitochondria]
   Evidence: PMID 9299016, 9819701

87. Transport of 8Z,11Z,14Z,17Z-Eicosatetraenoylcarnitine, Mitochondrial (EICOSTETCRNt)
   (8Z,11Z,14Z,17Z)-eicosatetraenoylcarnitine [cytosol] ⇌ (8Z,11Z,14Z,17Z)-eicosatetraenoylcarnitine [mitochondria]
   Genes: SLC25A20

88. Fatty-Acid- Coenzyme A Ligase (FACOAL1813), EC 6.2.1.3
   ATP + CoA + elaidate ⇌ (2E)-octadecenoyl-CoA + AMP + PPi  (cytosol)
   Genes: ACSL1
   Evidence: PMID 15292367

89. Carnitine O-Palmitoyltransferase (ELAIDCPT1), EC 2.3.1.21
   (2E)-octadecenoyl-CoA + L-carnitine ⇌ (9E)-octadecenoylcarnitine + CoA  (cytosol)
   Genes: CPT1A or CPT1B

90. Transport of (9E)-Octadecenoylcarnitine, Mitochondrial (ELAIDCRNt), EC 2.3.1.21
   (9E)-octadecenoylcarnitine [cytosol] ⇌ (9E)-octadecenoylcarnitine [mitochondria]
   Genes: SLC25A20

91. Beta Oxidation of Long Chain Fatty Acid (Odd Chain) (FAOXC170m), EC 1.3.99.3
   7 CoA + 7 FAD + 7 H2O + heptadecanoyl-CoA + 7 NAD+ → 7 acetyl-CoA + 7 FADH2 + 7 H+ + 7 NADH + propanoyl-CoA  (mitochondria)
   Genes: ACADM
   Evidence: PMID 2565344

92. Beta Oxidation of Fatty Acid (FAOXC182806m), EC 4.2.1.74
   5 CoA + 3 FAD + 5 H2O + linoleoyl-CoA + 5 NAD+ → 5 acetyl-CoA + 3 FADH2 + 5 H+ + 5 NADH + octanoyl-CoA  (mitochondria)
   Genes: ACADM or ACADS

93. Beta Oxidation of Fatty Acid (FAOXC18280m), EC 4.2.1.74
   (6Z,9Z)-octadecadienoyl-CoA + 5 CoA + 3 FAD + 5 H2O + 5 NAD+ → 5 acetyl-CoA + 3 FADH2 + 5 H+ + 5 NADH + octanoyl-CoA  (mitochondria)
   Genes: ACADM or ACADS

94. Beta Oxidation of Long Chain Fatty Acid (FAOXC200180m), EC 4.2.1.74
   CoA + eicosanoyl-CoA + FAD + H2O + NAD+ → acetyl-CoA + FADH2 + H+ + NADH + stearoyl-CoA  (mitochondria)
   Genes: ACADM or ACADS

95. Beta Oxidation of Long Chain Fatty Acid (FAOXC180), EC 1.3.99.3
   CoA + FAD + H2O + NAD+ + stearoyl-CoA → acetyl-CoA + FADH2 + H+ + NADH + palmitoyl-CoA  (mitochondria)
   Genes: ACADM or ACADS
   Evidence: PMID 2565344, 3035565

96. Beta Oxidation of Long Chain Fatty Acid (FAOXC160), EC 1.3.99.3
   7 CoA + 7 FAD + 7 H2O + 7 NAD+ + palmitoyl-CoA → 8 acetyl-CoA + 7 FADH2 + 7 H+ + 7 NADH  (mitochondria)
   Genes: ACADM or ACADS
   Evidence: PMID 2565344, 3035565

97. Beta Oxidation of Long Chain Fatty Acid (FAOXC16080m), EC 4.2.1.74
   4 CoA + 4 FAD + 4 H2O + 4 NAD+ + palmitoyl-CoA → 4 acetyl-CoA + 4 FADH2 + 4 H+ + 4 NADH + octanoyl-CoA  (mitochondria)
   Genes: ACADM or ACADS

98. Palmitoyl Coenzyme A:Oxygen 2-Oxidoreductase (r0310), EC 1.3.99.3
   palmitoyl-CoA + ubiquinone → (2E)-hexadecenoyl-CoA + ubiquinol  (mitochondria)
   Genes: ACADVL or ACOX3 or ACADM or ACOX1
   Evidence: PMID 17603022, 1774065, 3597357, 6240978, 7876265

99. Fatty Acid Beta Oxidation (C16->C14), Mitochondrial (FAOXC16C14m)
   CoA + FAD + H2O + NAD+ + palmitoyl-CoA → acetyl-CoA + FADH2 + H+ + myristoyl-CoA + NADH  (mitochondria)
   Genes: ACADVL and HADHA and HADHB
   Evidence: PMID 20195903, 20490924

100. Fatty Acid Beta Oxidation (C16->C16Oh), Mitochondrial (FAOXC16C16OHm)
   FAD + H2O + palmitoyl-CoA → FADH2 + 3-Hydroxyhexadecanoyl Coenzyme A  (mitochondria)
   Genes: ACADVL and HADHA
   Evidence: PMID 9510849

101. Transport of 3-Hydroxyhexadecanoylcoa from Mitochondria into the Cytosol (HDECAACBP)
   3-Hydroxyhexadecanoyl Coenzyme A [mitochondria] ⇌ 3-Hydroxyhexadecanoyl Coenzyme A [cytosol]
   Genes: DBI
   Evidence: PMID 20511713, 11859412, 16908521, 8001684

102. Production of 3-Hydroxyhexadecanoylcarnitinec (C16OHc)
   L-carnitine + 3-Hydroxyhexadecanoyl Coenzyme A ⇌ CoA + 3-Hydroxyhexadecanoylcarnitine  (cytosol)
   Genes: CPT1A or CPT1B

103. Fatty Acid Beta Oxidation (C18->C18Oh), Mitochondrial (FAOXC18C18OHm)
   FAD + H2O + stearoyl-CoA → FADH2 + (S)-3-Hydroxyoctadecanoyl Coenzyme A  (mitochondria)
   Genes: ACADVL and HADHA
   Evidence: PMID 11751554

104. Transport of (S)-3-Hydroxyoctadecanoyl Coenzyme A from Mitochondria into the Cytosol (HOCDACBP)
   (S)-3-Hydroxyoctadecanoyl Coenzyme A [mitochondria] ⇌ (S)-3-Hydroxyoctadecanoyl Coenzyme A [cytosol]
   Genes: DBI
   Evidence: PMID 20511713, 11859412, 16908521, 8001684

105. Production of 3-Hydroxyoctadecanoylcarnitine (C18OHc)
   L-carnitine + (S)-3-Hydroxyoctadecanoyl Coenzyme A ⇌ CoA + 3-Hydroxyoctadecanoyl Carnitine  (cytosol)
   Genes: CPT1A or CPT1B
   Evidence: PMID 7977144

106. Beta Oxidation of Fatty Acid (FAOXC2031836m), EC 4.2.1.74
   CoA + dihomo-gamma-linolenoyl-CoA + FAD + H2O + NAD+ → acetyl-CoA + FADH2 + gamma-linolenoyl-CoA + H+ + NADH  (mitochondria)
   Genes: ACADM or ACADS

107. Beta Oxidation of Fatty Acid (FAOXC183806m), EC 4.2.1.74
   5 CoA + gamma-linolenoyl-CoA + 5 H2O + 5 NAD+ + 2 O2 → 5 acetyl-CoA + 5 H+ + 2 H2O2 + 5 NADH + octanoyl-CoA  (mitochondria)
   Genes: ACADM or ACADS

108. Fatty Acid Beta Oxidation (C18:3->C16:3), Mitochondrial (FAOXC183C163Gm)
   CoA + FAD + gamma-linolenoyl-CoA + H2O + NAD+ → acetyl-CoA + FADH2 + H+ + NADH + 4,7,10-Hexadecatrienoyl Coenzyme A  (mitochondria)
   Genes: ACADVL and HADHA and HADHB
   Evidence: PMID 20195903, 20490924

109. Fatty Acid Beta Oxidation (C16:3->C16:4), Mitochondrial (FAOXC163C164Gm)
   FAD + 4,7,10-Hexadecatrienoyl Coenzyme A → FADH2 + 2,4,7,10-Hexadecatetraenoyl Coenzyme A  (mitochondria)
   Genes: ACADVL

110. Fatty Acid Beta Oxidation (C16:4->C16:3), Mitochondrial (FAOXC164GC163m)
   H+ + NADPH + 2,4,7,10-Hexadecatetraenoyl Coenzyme A → NADP+ + 3,7,10-Hexadecatrienoyl Coenzyme A  (mitochondria)
   Genes: DECR1
   Evidence: PMID 7818482

111. Isomerization (C16:3), Mitochondrial (FAOXC163Gm)
   3,7,10-Hexadecatrienoyl Coenzyme A → 2,7,10-Hexadecatrienoyl Coenzyme A  (mitochondria)
   Genes: ECI1

112. Fatty Acid Beta Oxidation (C16:3->C14:2), Mitochondrial (FAOXC163GC142m)
   CoA + H2O + NAD+ + 2,7,10-Hexadecatrienoyl Coenzyme A → acetyl-CoA + H+ + NADH + 5,8-Tetradecadienoyl Coenzyme A  (mitochondria)
   Genes: HADHA and HADHB
   Evidence: PMID 20195903, 20490924

113. Fatty Acid Beta Oxidation (C14:2->C12:2), Mitochondrial (FAOXC142C122m)
   CoA + FAD + H2O + NAD+ + 5,8-Tetradecadienoyl Coenzyme A → acetyl-CoA + FADH2 + H+ + NADH + 3,6-Dodecadienoyl Coenzyme A  (mitochondria)
   Genes: ACADVL and HADHA and HADHB
   Evidence: PMID 20195903, 20490924

114. Isomerization (C12:2), Mitochondrial (FAOXC122m)
   3,6-Dodecadienoyl Coenzyme A → 2,6-Dodecadienoyl Coenzyme A  (mitochondria)
   Genes: ECI1

115. Fatty Acid Beta Oxidation (C12:2->C10:1), Mitochondrial (FAOXC122C101m)
   CoA + H2O + NAD+ + 2,6-Dodecadienoyl Coenzyme A → 4-cis-decenoyl-CoA + acetyl-CoA + H+ + NADH  (mitochondria)
   Genes: ECHS1 and HADH and ACAA2
   Evidence: PMID 20195903, 20490924

116. Acyl Coenzyme A Oxidase (RE3626M), EC 1.3.3.6
   4-cis-decenoyl-CoA + O2 → 2-trans-4-cis-decadienoyl-CoA + H2O2  (mitochondria)
   Genes: ACOX1
   Evidence: PMID 11356164, 7775433

117. Reduction (C10:2->C10:1), Mitochondrial (FAOXC102C101m)
   2-trans-4-cis-decadienoyl-CoA + H+ + NADPH → NADP+ + trans-3-decenoyl-CoA  (mitochondria)
   Genes: DECR1
   Evidence: PMID 7818482

118. Beta Oxidation Fatty Acid (FAOXC204184m), EC 4.2.1.74
   (8Z,11Z,14Z,17Z)-eicosatetraenoyl-CoA + CoA + FAD + H2O + NAD+ → (6Z,9Z,12Z,15Z)-octadecatetraenoyl-CoA + acetyl-CoA + FADH2 + H+ + NADH  (mitochondria)
   Genes: ACADM or ACADS

119. Beta Oxidation of Fatty Acid (FAOXC18480m), EC 4.2.1.74
   (6Z,9Z,12Z,15Z)-octadecatetraenoyl-CoA + 5 CoA + FAD + 5 H2O + 5 NAD+ → 5 acetyl-CoA + FADH2 + 5 H+ + 5 NADH + octanoyl-CoA  (mitochondria)
   Genes: ACADM or ACADS

120. Fatty Acid Beta Oxidation (C18:4->C16:4), Mitochondrial (FAOXC184C164m)
   (6Z,9Z,12Z,15Z)-octadecatetraenoyl-CoA + CoA + FAD + H2O + NAD+ → acetyl-CoA + FADH2 + H+ + NADH + 4,7,10,13-Hexadecatetraenoyl Coenzyme A  (mitochondria)
   Genes: ACADVL and HADHA and HADHB
   Evidence: PMID 20195903, 20490924

121. Fatty Acid Beta Oxidation (C16:4->C16:5), Mitochondrial (FAOXC164C165m)
   FAD + 4,7,10,13-Hexadecatetraenoyl Coenzyme A → FADH2 + 2,4,7,10,13-Hexadecapentaenoyl Coenzyme A  (mitochondria)
   Genes: ACADVL

122. Fatty Acid Beta Oxidation (C16:5->C16:4), Mitochondrial (FAOXC165C164m)
   H+ + NADPH + 2,4,7,10,13-Hexadecapentaenoyl Coenzyme A → NADP+ + 3,7,10,13-Hexadecatetraenoyl Coenzyme A  (mitochondria)
   Genes: DECR1
   Evidence: PMID 7818482

123. Isomerization (C16:4), Mitochondrial (FAOXC164m)
   3,7,10,13-Hexadecatetraenoyl Coenzyme A → 2,7,10,13-Hexadecatetraenoyl Coenzyme A  (mitochondria)
   Genes: ECI1

124. Fatty Acid Beta Oxidation (C16:4->C14:3), Mitochondrial (FAOXC164C143m)
   CoA + H2O + NAD+ + 2,7,10,13-Hexadecatetraenoyl Coenzyme A → acetyl-CoA + H+ + NADH + 5,8,11-Tetradecatrienoyl Coenzyme A  (mitochondria)
   Genes: HADHA and HADHB
   Evidence: PMID 20195903, 20490924

125. Beta Oxidation of Long Chain Fatty Acid (FAOXC2242046m), EC 4.2.1.74
   (7Z,10Z,13Z,16Z)-docosatetraenoyl-CoA + CoA + FAD + H2O + NAD+ → acetyl-CoA + arachidonyl-CoA + FADH2 + H+ + NADH  (mitochondria)
   Genes: ACADM or ACADS

126. Beta Oxidation of Long Chain Fatty Acid (FAOXC204), EC 1.3.99.3
   arachidonyl-CoA + 9 CoA + 5 FAD + 9 H2O + 9 NAD+ → 10 acetyl-CoA + 5 FADH2 + 9 H+ + 9 NADH  (mitochondria)
   Genes: ACADM or ACADS
   Evidence: PMID 2565344, 3035565

127. Beta Oxidation of Long Chain Fatty Acid (FAOXC2252053m), EC 4.2.1.74
   (4Z,7Z,10Z,13Z,16Z)-docosapentaenoyl-CoA + CoA + H2O + NAD+ + O2 → (5Z,8Z,11Z,14Z,17Z)-eicosapentaenoyl-CoA + acetyl-CoA + H+ + H2O2 + NADH  (mitochondria)
   Genes: ACADM or ACADS

128. Beta Oxidation of Fatty Acid (FAOXC2051843m), EC 4.2.1.74
   (5Z,8Z,11Z,14Z,17Z)-eicosapentaenoyl-CoA + CoA + H2O + NAD+ → (6Z,9Z,12Z,15Z)-octadecatetraenoyl-CoA + acetyl-CoA + H+ + NADH  (mitochondria)
   Genes: ACADM or ACADS

129. Beta Oxidation of Long Chain Fatty Acid (FAOXC226205m), EC 4.2.1.74
   (4Z,7Z,10Z,13Z,16Z,19Z)-docosahexaenoyl-CoA + CoA + H2O + NAD+ → (5Z,8Z,11Z,14Z,17Z)-eicosapentaenoyl-CoA + acetyl-CoA + H+ + NADH  (mitochondria)
   Genes: ACADM or ACADS
   Evidence: PMID 2565344, 3035565

130. Beta Oxidation of Long Chain Fatty Acid (FAOXC241181x), EC 4.2.1.74
   (15Z)-tetracosenoyl-CoA + 3 CoA + 3 H2O + 3 NAD+ + 3 O2 → 3 acetyl-CoA + 3 H+ + 3 H2O2 + 3 NADH + oleoyl-CoA  (peroxisome)
   Genes: (ACAA1 and HSD17B4 and ACOX1) or (ACAA1 and EHHADH and ACOX1)

131. Acetyl Coenzyme A C-Acyltransferase (RE3158X), EC 2.3.1.16
   3-oxo-all-cis-6,9,12,15,18-tetracosapentaenoyl-CoA + CoA + 2 H+ ⇌ acetyl-CoA + (7Z,10Z,13Z,16Z)-docosatetraenoyl-CoA  (peroxisome)
   Genes: ACAA1
   Evidence: PMID 11734209

132. Beta Oxidation of Long Chain Fatty Acid (FAOXC2242046x), EC 4.2.1.74
   CoA + H2O + NAD+ + O2 + (7Z,10Z,13Z,16Z)-docosatetraenoyl-CoA → acetyl-CoA + arachidonyl-CoA + H+ + H2O2 + NADH  (peroxisome)
   Genes: (ACAA1 and HSD17B4 and ACOX1) or (ACAA1 and EHHADH and ACOX1)